Pentose phosphate pathway in Salmonella enterica subsp enterica serovar Newport str Levine 1
Subsystem of AGORA2 Salmonella enterica subsp enterica serovar Newport str Levine 1, a genome-scale metabolic model of Salmonella enterica subsp enterica serovar Newport str Levine 1, version 2.01. It holds 32 reactions and 51 genes.

- 5-Dehydro-D-gluconate + H+ + NADPH ⇌ D-gluconate + NADP+ in the cytosol. 5-dehydro-D-gluconate reductase (EC 1.1.1.69), encoded by SEENLE01_RS21325 or WP_000998688.1.
- Gluconolactone + H2O ⇌ D-gluconate + H+ in the cytosol. D-Glucono-1,5-lactone lactonohydrolase (EC 3.1.1.17), encoded by WP_000210990.1.
- D-gluconate → 2-Dehydro-3-deoxy-D-gluconate + H2O in the cytosol. Gluconate dehydratase (EC 4.2.1.39), encoded by SEENLE01_RS00680.
- ATP + D-gluconate → 6-Phospho-D-gluconate + ADP + H+ in the cytosol. gluconokinase (EC 2.7.1.12), encoded by (SEENLE01_RS21315 or WP_000108342.1 or SEENLE01_RS01505) or (SEENLE01_RS21315 or WP_000108342.1 or SEENLE01_RS01505).
- 6-Phospho-D-gluconate → 2-Dehydro-3-deoxy-D-gluconate 6-phosphate + H2O in the cytosol. 6-phosphogluconate dehydratase (EC 4.2.1.12), encoded by 930778.3.1950_2.peg.
- 2-Dehydro-3-deoxy-D-gluconate 6-phosphate → Glyceraldehyde 3-phosphate + Pyruvate in the cytosol. 2-dehydro-3-deoxy-phosphogluconate aldolase (EC 4.1.2.14), no gene assigned.
- Glyceraldehyde 3-phosphate + Sedoheptulose 7-phosphate ⇌ D-Erythrose 4-phosphate + D-Fructose 6-phosphate in the cytosol. Transaldolase (EC 2.2.1.2), encoded by 930778.3.3060_41.peg or 930778.3.4097_41.peg.
- Sedoheptulose 1,7-bisphosphate ⇌ Dihydroxyacetone phosphate + D-Erythrose 4-phosphate in the cytosol. Sedoheptulose 1,7-bisphosphate D-glyceraldehyde-3-phosphate-lyase (EC 4.1.2.13), encoded by SEENLE01_RS03980 or SEENLE01_RS08605.
- D-Erythrose 4-phosphate + D-xylulose 5-phosphate(2-) ⇌ D-Fructose 6-phosphate + Glyceraldehyde 3-phosphate in the cytosol. Transketolase (EC 2.2.1.1), encoded by 930778.3.2929_43.peg or 930778.3.2930_44.peg or 930778.3.3061_42.peg or 930778.3.4538_43.peg or 930778.3.4539_44.peg or 930778.3.676_42.peg.
- H+ + Thiamine diphosphate + D-xylulose 5-phosphate(2-) ⇌ alpha,beta-Dihydroxyethyl-ThDP + Glyceraldehyde 3-phosphate in the cytosol. D-xylulose-5-phosphate:thiamin diphosphate glycolaldehydetransferase, encoded by WP_000006777.1.
- alpha-D-Ribose 5-phosphate + D-xylulose 5-phosphate(2-) ⇌ Glyceraldehyde 3-phosphate + Sedoheptulose 7-phosphate in the cytosol. Transketolase (EC 2.2.1.1), encoded by 930778.3.2929_43.peg or 930778.3.2930_44.peg or 930778.3.3061_42.peg or 930778.3.4538_43.peg or 930778.3.4539_44.peg or 930778.3.676_42.peg.
- ATP + Sedoheptulose 7-phosphate → ADP + H+ + Sedoheptulose 1,7-bisphosphate in the cytosol. ATPSedoheptulose 7-phosphate 1-phosphotransferase (EC 2.7.1.11), encoded by SEENLE01_RS23380.
- 6-Phospho-D-gluconate + NADP+ → CO2 + NADPH + D-ribulose 5-phosphate(2-) in the cytosol. Phosphogluconate Dehydrogenase (EC 1.1.1.351, 1.1.1.44), encoded by 930778.3.3378_18.peg.
- D-ribulose 5-phosphate(2-) ⇌ D-xylulose 5-phosphate(2-) in the cytosol. Ribulose 5-Phosphate 3-Epimerase (EC 5.1.3.1), encoded by (SEENLE01_RS23295 or WP_000816284.1 or SEENLE01_RS01795) or (WP_000973714.1 or SEENLE01_RS08885).
- alpha-D-Ribose 5-phosphate ⇌ D-ribulose 5-phosphate(2-) in the cytosol. Ribose-5-Phosphate Isomerase (EC 5.3.1.6), no gene assigned.
- ATP + 2-deoxy-D-ribose → 2-deoxy-D-ribose 5-phosphate(2-) + ADP + H+ in the cytosol. Deoxyribokinase (EC 2.7.1.15), encoded by WP_000844728.1 or SEENLE01_RS00245 or WP_000350272.1 or WP_001520529.1 or SEENLE01_RS24295.
- 2-deoxy-D-ribose 5-phosphate(2-) → Acetaldehyde + Glyceraldehyde 3-phosphate in the cytosol. Deoxyribose-Phosphate Aldolase (EC 4.1.2.4), no gene assigned.
- 2-Deoxy-D-ribose 1-phosphate ⇌ 2-deoxy-D-ribose 5-phosphate(2-) in the cytosol. 2-Deoxy-D-Ribose 1-Phosphate 1, 5-Phosphomutase Ec:5.4.2.7, encoded by (SEENLE01_RS20780 or WP_000816454.1) or SEENLE01_RS22000.
- D-Glucose 6-phosphate + NADP+ → 6-phospho-D-glucono-1,5-lactone + H+ + NADPH in the cytosol. glucose 6-phosphate dehydrogenase, encoded by SEENLE01_RS10030 or (WP_000301711.1 or WP_000240832.1).
- 6-phospho-D-glucono-1,5-lactone + H2O → 6-Phospho-D-gluconate + H+ in the cytosol. 6-Phosphogluconolactonase (EC 3.1.1.31), encoded by 930778.3.4577_32.peg.
- D-glucose [periplasm] + H2O [periplasm] + Ubiquinone-8 [cytosol] → D-gluconate [periplasm] + H+ [periplasm] + Ubiquinol-8 [cytosol]. Glucose dehydrogenase (ubiquinone-8 as acceptor), periplasmatic, no gene assigned.
- beta D-glucose + Menaquinone 8 ⇌ Gluconolactone + Menaquinol 8 in the cytosol. beta-D-Glucose:quinone 1-oxoreductase (menaquinone), encoded by 930778.3.2461_17.peg or 930778.3.4741_17.peg.
- beta D-glucose + Ubiquinone-8 → Gluconolactone + Ubiquinol-8 in the cytosol. beta-D-Glucose:quinone 1-oxoreductase (ubiquinone), irreversible, encoded by 930778.3.2461_17.peg or 930778.3.4741_17.peg.
- Sedoheptulose + ATP ⇌ Sedoheptulose 1-phosphate + ADP + H+ in the cytosol. ATP:Sedoheptulose 1-Phosphotransferase (EC 2.7.1.3), encoded by SEENLE01_RS23000.
- 5-Dehydro-D-gluconate + H+ + NADH ⇌ L-Idonate + NAD+ in the cytosol. L-idonate 5-dehydrogenase (EC 1.1.1.264), encoded by (WP_000453350.1 or SEENLE01_RS21320) or (SEENLE01_RS21320 or WP_000453350.1).
- 5-Dehydro-D-gluconate + H+ + NADPH → L-Idonate + NADP+ in the cytosol. L-indonate 5-dehydrogenase (NADP) (EC 1.1.1.264), encoded by (WP_000453350.1 or SEENLE01_RS21320) or (SEENLE01_RS21320 or WP_000453350.1).
- alpha-D-Ribose 1-phosphate ⇌ alpha-D-Ribose 5-phosphate in the cytosol. Phosphopentomutase (EC 5.4.2.-, 5.4.2.2, 5.4.2.7), encoded by (SEENLE01_RS20780 or WP_000816454.1) or SEENLE01_RS22000.
- ATP + alpha-D-Ribose 5-phosphate ⇌ AMP + H+ + 5-Phospho-alpha-D-ribose 1-diphosphate in the cytosol. Phosphoribosylpyrophosphate Synthetase (EC 2.7.6.1), encoded by (WP_001518537.1 or SEENLE01_RS10650) or WP_000226839.1.
- ATP + D-ribose → ADP + H+ + alpha-D-Ribose 5-phosphate in the cytosol. Ribokinase (EC 2.7.1.15), encoded by WP_000350272.1 or SEENLE01_RS00245 or WP_000844728.1 or SEENLE01_RS24295 or WP_001520529.1.
- ATP + D-ribulose → ADP + H+ + D-ribulose 5-phosphate(2-) in the cytosol. D-Ribulokinase (EC 2.7.1.47), encoded by (WP_000951817.1 or SEENLE01_RS20085) or (SEENLE01_RS08575 or WP_001182166.1).
- ATP + L-Ribulose → ADP + H+ + L-Ribulose 5-phosphate in the cytosol. L-ribulokinase (L-ribulose) (EC 2.7.1.16), encoded by SEENLE01_RS20085 or WP_000951817.1.
- ATP + D-xylulose → ADP + H+ + D-xylulose 5-phosphate(2-) in the cytosol. Xylulokinase (EC 2.7.1.17), encoded by SEENLE01_RS00885.